A KEGG organism pathway
Organism: Cellulomonas sp. ES6 (Prokaryotes > Bacteria > Actinomycetota > Cellulomonas)
The steps and any description are KEGG's general ones. This genome's genes are matched to them by orthology.
Only part of this genome's gene assignments is listed here.

Genes:
* ligD (P9841_16305): non-homologous end-joining DNA ligase [K01971; EC 6.5.1.1]

Name of this pathway: Non-homologous end-joining - Cellulomonas sp. ES6
KEGG pathway cele03450
Class: Genetic Information Processing > Replication and repair

Nonhomologous end joining (NHEJ) eliminates DNA double-strand breaks (DSBs) by direct ligation. NHEJ involves binding of the KU heterodimer to double-stranded DNA ends, recruitment of DNA-PKcs (MRX complex in yeast), processing of ends, and recruitment of the DNA ligase IV (LIG4)-XRCC4 complex, which brings about ligation. A recent study shows that bacteria accomplish NHEJ using just two proteins (Ku and DNA ligase), whereas eukaryotes require many factors. NHEJ repairs DSBs at all stages of the cell cycle, bringing about the ligation of two DNA DSBs without the need for sequence homology, and so is error-prone.
